Exchange and demand reactions in Lactobacillus fermentum IFO 3956
Subsystem of AGORA2 Lactobacillus fermentum IFO 3956, a genome-scale metabolic model of Lactobacillus fermentum IFO 3956, version 2.01. It holds 1 reaction.

Boundary reactions, extracellular, both ways: 2-Succinyl-6-hydroxy-2,4-cyclohexadiene-1-carboxylate.